SRR9222316.asm1 (Gibbons-Lab/2021_microbiome_course_data): Glyoxylate and dicarboxylate metabolism
Organism: an organism or community that the file does not name
4 reactions and 3 genes.
The model file names no subsystems; reactions are grouped by the subsystem or pathway that their identifiers have in BiGG, VMH, KEGG or MetaCyc, so a group may be only a fragment of its pathway.

1. 2-dehydro-3-deoxy-phosphogluconate aldolase (DDPGA), EC 4.1.3.16, 4.1.3.42
   4 Hydroxy 2 oxoglutarate <-> Glyoxylate + Pyruvate  (cytosol)

2. Glyoxylate oxidase (GLXO1)
   Glyoxylate + H2O + NAD+ -> 2 H+ + NADH + Oxalate  (cytosol)
   Genes: k141_76_8

3. Serine-glyoxilate aminotransferase (SPT_syn), EC 2.6.1.45
   Glyoxylate + L-Serine <-> Glycine + Hydroxypyruvate  (cytosol)

4. (3R)-3-Hydroxybutanoyl-CoA hydro-lyase (HBCHLR), EC 4.2.1.55
   (R)-3-Hydroxybutyryl-CoA <-> Crotonoyl-CoA + H2O  (cytosol)
   Genes: k141_27_2 or k141_27_3

Genes: k141_76_8, k141_27_2, k141_27_3